Bacteroides dorei DSM 17855 (cgj-tang/MAMBO_MCMC_run): Alanine and Aspartate Metabolism
Organism: Phocaeicola dorei DSM 17855
10 reactions and 19 genes.
The model file names no subsystems; reactions are grouped by the subsystem or pathway that their identifiers have in BiGG, VMH, KEGG or MetaCyc, so a group may be only a fragment of its pathway.

reaction | equation | compartment | EC | gene rule | PMID
Alanine dehydrogenase (EC 1.4.1.1) | L-alanine + H2O + NAD+ ⇌ H+ + NADH + Ammonium + pyruvate | cytosol | 1.4.1.1 | 0000000.0.peg.1197 | -
alanine racemase | L-alanine ⇌ D-alanine | cytosol | 5.1.1.1 | 483217.6.peg.2911 | -
D-alanine--D-alanine ligase (EC 6.3.2.4) | 2 D-alanine + ATP → ADP + D-Alanyl-D-alanine + H+ + phosphate | cytosol | 6.3.2.4 | 0000000.0.peg.1077 | -
argininosuccinate synthase, reversible | L-aspartate(1-) + ATP + L-citrulline ⇌ AMP + N(omega)-(L-Arginino)succinate + H+ + Diphosphate | cytosol | 6.3.4.5 | 483217.6.peg.1038 | -
asparagine synthase (glutamine-hydrolysing) | L-aspartate(1-) + ATP + L-glutamine + H2O → AMP + L-asparagine + L-glutamate(1-) + H+ + Diphosphate | cytosol | 6.3.5.4 | 483217.6.peg.761 | -
L-Asparagine amidohydrolase Alanine and aspartate metabolism / Cyanoamino acid metabolism / Nitrogen metabolism EC:3.5.1.1 EC:3.5.1.38 | L-asparagine + H2O → L-aspartate(1-) + Ammonium | cytosol | 3.5.1.38 | 483217.6.peg.2960 or 483217.6.peg.696 | -
asparagine synthetase | L-aspartate(1-) + ATP + Ammonium → AMP + L-asparagine + H+ + Diphosphate | cytosol | 6.3.1.1 | 483217.6.peg.626 | -
L-aspartate oxidase | L-aspartate(1-) + H2O + O2 → Hydrogen peroxide + Ammonium + Oxaloacetate | cytosol | 1.4.3.16 | 0000000.0.peg.2054 | -
aspartate transaminase | 2-Oxoglutarate + L-aspartate(1-) ⇌ L-glutamate(1-) + Oxaloacetate | cytosol | 2.6.1.1 | 483217.6.peg.3273 or 483217.6.peg.3426 or 483217.6.peg.417 or 483217.6.peg.600 or 483217.6.peg.741 or 483217.6.peg.909 | -
L-aspartase | L-aspartate(1-) → Fumarate + Ammonium | cytosol | 4.3.1.1 | 483217.6.peg.2455 or 483217.6.peg.3261 or 483217.6.peg.894 or 483217.6.peg.917 | -